AGORA2 Ruminiclostridium thermocellum AD2: Glycolysis/gluconeogenesis
Organism: Ruminiclostridium thermocellum AD2
25 reactions and 21 genes.

reaction | equation | compartment | EC | gene rule | PMID
alcohol dehydrogenase (ethanol) | Ethanol + NAD+ ⇌ Acetaldehyde + H+ + NADH | cytosol | 1.1.1.1, 1.1.1.71 | AD2_RS09300 or AD2_RS09120 or AD2_RS09270 | -
Aldehyde Dehydrogenase (Acetaldehyde, NAD) | Acetaldehyde + H2O + NAD+ → Acetate + 2 H+ + NADH | cytosol | 1.2.1.3, 1.2.1.5 | AD2_RS14845 | -
Acetyl Coenzyme A Synthetase | Acetate + ATP + CoA → Acetyl-CoA + AMP + Diphosphate | cytosol | 6.2.1.1 | - | -
Enolase | D-Glycerate 2-phosphate ⇌ H2O + Phosphoenolpyruvate | cytosol | 4.2.1.11 | AD2_RS10625 | -
Pyruvate Kinase | ADP + H+ + Phosphoenolpyruvate → ATP + Pyruvate | cytosol | 2.7.1.40 | - | -
L-Lactate Dehydrogenase | L-lactate + NAD+ ⇌ H+ + NADH + Pyruvate | cytosol | 1.1.1.27 | AD2_RS09525 or AD2_RS05895 | -
Pyruvate,phosphate dikinase. | ATP + phosphate + Pyruvate → AMP + H+ + Phosphoenolpyruvate + Diphosphate | cytosol | 2.7.9.1 | AD2_RS04860 | -
phosphoenolpyruvate synthase | ATP + H2O + Pyruvate → AMP + 2 H+ + Phosphoenolpyruvate + phosphate | cytosol | 2.7.9.2 | AD2_RS05135 | -
fructose-1-phosphate kinase | ATP + D-Fructose 1-phosphate → ADP + D-Fructose 1,6-bisphosphate + H+ | cytosol | 2.7.1.56 | AD2_RS13285 and unknown gene | -
Fructose-Bisphosphate Aldolase | D-Fructose 1,6-bisphosphate ⇌ Dihydroxyacetone phosphate + Glyceraldehyde 3-phosphate | cytosol | 4.1.2.13 | AD2_RS09510 | -
Triose-Phosphate Isomerase | Dihydroxyacetone phosphate ⇌ Glyceraldehyde 3-phosphate | cytosol | 5.3.1.1 | AD2_RS10645 | -
Glyceraldehyde-3-Phosphate Dehydrogenase | Glyceraldehyde 3-phosphate + NAD+ + phosphate ⇌ 3-Phospho-D-glyceroyl phosphate + H+ + NADH | cytosol | 1.2.1.12, 1.2.1.59 | AD2_RS10655 | -
Phosphoglycerate Kinase | 3-Phospho-D-glycerate + ATP ⇌ 3-Phospho-D-glyceroyl phosphate + ADP | cytosol | 2.7.2.3 | AD2_RS10650 | -
glucose-1-phosphate adenylyltransferase | ATP + D-Glucose 1-phosphate + H+ → ADP alpha-D-glucoside(2-) + Diphosphate | cytosol | 2.7.7.27 | AD2_RS03710 and AD2_RS03715 | -
Hexokinase (D-Glucose:ATP) | ATP + D-glucose → ADP + D-Glucose 6-phosphate + H+ | cytosol | 2.7.1.1, 2.7.1.2 | AD2_RS02475 | -
alpha-D-Glucose 6-phosphate ketol-isomerase | D-Glucose 6-phosphate ⇌ beta-D-glucose 6-phosphate | cytosol | 5.3.1.9 | AD2_RS10240 | -
beta-D-Glucose 6-phosphate ketol-isomerase | beta-D-glucose 6-phosphate ⇌ D-Fructose 6-phosphate | cytosol | 5.3.1.9 | AD2_RS10240 | -
Phosphofructokinase | ATP + D-Fructose 6-phosphate → ADP + D-Fructose 1,6-bisphosphate + H+ | cytosol | 2.7.1.11 | AD2_RS05100 | -
Glucose-6-Phosphate Isomerase | D-Glucose 6-phosphate ⇌ D-Fructose 6-phosphate | cytosol | 5.3.1.9 | AD2_RS10240 | -
Phosphoglucomutase | D-Glucose 1-phosphate ⇌ D-Glucose 6-phosphate | cytosol | 5.4.2.2, 5.4.2.5, 5.4.2.8 | - | -
ATPD-glucose 6-phosphotransferase | ATP + beta D-glucose → ADP + beta-D-glucose 6-phosphate + H+ | cytosol | 2.7.1.1 | AD2_RS02475 | -
Phosphoenolpyruvate Carboxykinase (GTP) | GTP + Oxaloacetate → CO2 + GDP + Phosphoenolpyruvate | cytosol | 4.1.1.32 | AD2_RS02090 | -
Phosphofructokinase | ATP + D-Tagatose 6-phosphate → ADP + H+ + D-Tagatose 1,6-biphosphate | cytosol | 2.7.1.11 | (AD2_RS13285 and unknown gene) or AD2_RS05100 | -
Phosphoglycerate Mutase | D-Glycerate 2-phosphate ⇌ 3-Phospho-D-glycerate | cytosol | 5.4.2.1, 5.4.2.11, 5.4.2.12 | AD2_RS10640 | -
D-Glyceraldehyde:NAD+ Oxidoreductase Ec:1.2.1.3 | D-Glyceraldehyde + H2O + NAD+ ⇌ D-glycerate + 2 H+ + NADH | cytosol | 1.2.1.3 | AD2_RS14845 | -